Glutathione metabolism in Mycobacterium chubuense (strain NBB4)
Subsystem of Path2Models BMID000000142728, a genome-scale metabolic model of Mycobacterium chubuense (strain NBB4). It holds 9 reactions and 11 genes.
The model assigns no subsystems; reactions are grouped by the KEGG pathway of their KEGG reaction, so a group may be only a fragment of its pathway. Arrows are two-way because the pipeline did not curate directions.

reaction | equation | compartment | EC | gene rule | PMID
D-glucose-6-phosphate:NADP+ 1-oxidoreductase | H(+) + 6-O-phosphono-D-glucono-1,5-lactone + NADPH ⇌ NADP(+) + beta-D-glucose 6-phosphate(2-) | intracellular | 1.1.1.49 | Mycch_0409 or Mycch_2440 | -
6-phospho-D-gluconate:NADP+ 2-oxidoreductase (decarboxylating) | CO(2) + D-ribulose 5-phosphate(2-) + NADPH ⇌ 6-phosphonatooxy-D-gluconate + NADP(+) | intracellular | 1.1.1.-, 1.1.1.44 | Mycch_0003 or Mycch_2791 | -
Isocitrate:NADP+ oxidoreductase (decarboxylating) | CO(2) + 2-oxoglutarate + NADPH ⇌ NADP(+) + isocitrate(3-) | intracellular | 1.1.1.42 | Mycch_2697 | -
glutathione:NADP+ oxidoreductase | H(+) + glutathione disulfide(2-) + NADPH ⇌ NADP(+) + 2 glutathione | intracellular | 1.6.4.2, 1.8.1.7 | Mycch_2032 | -
glutathione:hydrogen-peroxide oxidoreductase | hydrogen peroxide + 2 glutathione ⇌ glutathione disulfide(2-) + 2 H2O | intracellular | 1.11.1.9 | Mycch_4498 | -
L-ornithine carboxy-lyase (putrescine-forming) | H(+) + L-ornithinium(1+) ⇌ putrescine + CO(2) | intracellular | 4.1.1.17 | Mycch_4255 | -
R04951 | H2O + R-S-Cysteinylglycine ⇌ S-alkyl-L-cysteine + glycine | intracellular | 3.4.11.1, 3.4.11.2, 3.4.11.23, 3.4.13.- | Mycch_3490 or Mycch_3215 | -
L-cysteinylglycine dipeptidase | H2O + L-cysteinylglycine ⇌ glycine + L-cysteine zwitterion | intracellular | 3.4.11.1, 3.4.11.2, 3.4.11.23, 3.4.13.-, 3.4.13.18, 3.4.13.3 | Mycch_3490 or Mycch_3215 | -
L-glutamate:L-cysteine gamma-ligase (ADP-forming) | H(+) + L-gamma-glutamyl-L-cysteinate(1-) + ADP + phosphate ⇌ ATP + L-cysteine zwitterion + L-glutamate | intracellular | 6.3.2.2 | Mycch_4831 | -